Cardiolipin Biosynthesis CL(18:4(6Z,9Z,12Z,15Z)/14:0/22:6(4Z,7Z,10Z,13Z,16Z,19Z)/18:2(9Z,12Z)) (SMP0219038)

Organism: Homo sapiens
Category: Metabolite Pathway / Metabolic

Summary:
Cardiolipin (CL) is an important component of the inner mitochondrial membrane where it constitutes about 20% of the total lipid composition. It is essential for the optimal function of numerous enzymes that are involved in mitochondrial energy metabolism (Wikipedia). Cardiolipin biosynthesis occurs mainly in the mitochondria, but there also exists an alternative synthesis route for CDP-diacylglycerol that takes place in the endoplasmic reticulum. This second route may supplement this pathway. All membrane-localized enzymes are coloured dark green in the image. First, dihydroxyacetone phosphate (or glycerone phosphate) from glycolysis is used by the cytosolic enzyme glycerol-3-phosphate dehydrogenase [NAD(+)] to synthesize sn-glycerol 3-phosphate. Second, the mitochondrial outer membrane enzyme glycerol-3-phosphate acyltransferase esterifies an acyl-group to the sn-1 position of sn-glycerol 3-phosphate to form 1-acyl-sn-glycerol 3-phosphate (lysophosphatidic acid or LPA). Third, the enzyme 1-acyl-sn-glycerol-3-phosphate acyltransferase converts LPA into phosphatidic acid (PA or 1,2-diacyl-sn-glycerol 3-phosphate) by esterifying an acyl-group to the sn-2 position of the glycerol backbone. PA is then transferred to the inner mitochondrial membrane to continue cardiolipin synthesis. Fourth, magnesium-dependent phosphatidate cytidylyltransferase catalyzes the conversion of PA into CDP-diacylglycerol. Fifth, CDP-diacylglycerol--glycerol-3-phosphate 3-phosphatidyltransferase synthesizes phosphatidylglycerophosphate (PGP). Sixth, phosphatidylglycerophosphatase and protein-tyrosine phosphatase dephosphorylates PGP to form phosphatidylglycerol (PG). Last, cardiolipin synthase catalyzes the synthesis of cardiolipin by transferring a phosphatidyl group from a second CDP-diacylglycerol to PG. It requires a divalent metal cation cofactor.

Reactions among these elements:
1. Dihydroxyacetone phosphate + NADH => Glycerol 3-phosphate + NAD; catalysed by Glycerol-3-phosphate dehydrogenase [NAD(+)], cytoplasmic (GPD1)
2. Stearidonoyl-CoA + Glycerol 3-phosphate => Coenzyme A + LysoPA(18:4(6Z,9Z,12Z,15Z)/0:0); catalysed by Glycerol-3-phosphate acyltransferase (GPAM)

Proteins:
Glycerol-3-phosphate dehydrogenase [NAD(+)], cytoplasmic (GPD1, P21695); 1-Acyl-sn-glycerol-3-phosphate acyltransferase epsilon (AGPAT5, Q9NUQ2); Phosphatidate cytidylyltransferase 2 (CDS2, O95674); CDP-diacylglycerol--glycerol-3-phosphate 3-phosphatidyltransferase, mitochondrial (PGS1, Q32NB8); Phosphatidylglycerophosphatase and protein-tyrosine phosphatase 1 (PTPMT1, Q8WUK0); Cardiolipin synthase (CRLS1, Q9UJA2); Glycerol-3-phosphate acyltransferase

Genes in the diagram:
GPAM

Metabolites:
CDP-DG(22:6(4Z,7Z,10Z,13Z,16Z,19Z)/18:2(9Z,12Z)); Coenzyme A; Cytidine monophosphate; Cytidine triphosphate; Dihydroxyacetone phosphate; Glycerol 3-phosphate; Hydrogen Ion; LysoPA(18:4(6Z,9Z,12Z,15Z)/0:0); NAD; NADH; PA(18:4(6Z,9Z,12Z,15Z)/14:0); PG(16:0/16:0); Phosphate; Pyrophosphate; Stearidonoyl-CoA; Tetradecanoyl-CoA ; Water

References:
PMID 16678169, PMID 21173190, PMID 22409430, PMID 18238778, PMID 16460752, PMID 24549054, PMID 7772607, PMID 14702039, PMID 17974005